Miscellaneous in Escherichia coli KTE70
Subsystem of AGORA2 Escherichia coli KTE70, a genome-scale metabolic model of Escherichia coli KTE70, version 2.01. It holds 15 reactions and 25 genes.

- ADP + beta-L-Aldose 1-phosphate <-> ADP-aldose + hydrogenphosphate in the cytosol. ADP:alpha-D-aldose-1-phosphate adenylyltransferase, encoded by WP_001090361.1.
- Amide + Water <-> R total + Ammonium in the cytosol. Amide hydrolase, encoded by WP_001572166.1 or A1UC_RS06850.
- 2,3-bisphosphonato-D-glycerate(5-) + ATP + proton <-> ADP + Cyclic 2,3-bisphospho-D-glycerate + hydrogenphosphate in the cytosol. cyclic 2,3-diphosphoglycerate synthase, encoded by A1UC_RS13525 or WP_001219242.1.
- L-arginine + Glyceraldehyde 3-phosphate <-> proton + L-N2-(2-Carboxyethyl)arginine + hydrogenphosphate in the cytosol. D-Glyceraldehyde 3-phosphate phosphatase, encoded by WP_000357259.1 or A1UC_RS10890.
- Carbon dioxide + Water <-> proton + Bicarbonate in the cytosol. Carboxylic Acid Dissociation (EC 4.2.1.1), encoded by A1UC_RS24105 or WP_000651599.1. MetaNetX MNXR2856.
- Peptidylproline-(Omega=0) <-> Peptidylproline-(Omega=180) in the cytosol. Peptidylproline Cis-Trans-Isomerase (EC 5.2.1.8), encoded by WP_000861334.1. Rhea 16240; KEGG R04273.
- N-Substituted-Aminoacyl-tRNA + Water -> N-Substituted-Amino-Acid + tRNA in the cytosol. Aminoacyl-tRNA Aminoacylhydrolase (EC 3.1.1.29), encoded by A1UC_RS07565. Rhea 54451; KEGG R04238.
- 2-Hydroxymethylnaphthalene + Nicotinamide adenine dinucleotide <-> 2-Naphthaldehyde + proton + Nicotinamide adenine dinucleotide - reduced in the cytosol. alcohol:NAD+ oxidoreductase, encoded by A1UC_RS05040 or A1UC_RS08800 or WP_001058802.1 or A1UC_RS18850 or A1UC_RS07250 or WP_000135343.1 or A1UC_RS18095.
- 1-Hydroxymethylnaphthalene + Nicotinamide adenine dinucleotide <-> 1-Naphthaldehyde + proton + Nicotinamide adenine dinucleotide - reduced in the cytosol. alcohol:NAD+ oxidoreductase, encoded by WP_000135343.1 or A1UC_RS18095 or A1UC_RS07250 or WP_001058802.1 or A1UC_RS18850 or A1UC_RS08800 or A1UC_RS05040.
- Water + Phosphate monoester <-> proton + alcohol + hydrogenphosphate in the cytosol. Orthophosphoric-monoester phosphohydrolase (alkaline optimum), encoded by WP_000114248.1.
- Nicotinamide adenine dinucleotide + Peptide diphthamide <-> proton + Nicotinamide + Peptide N-(ADP-D-ribosyl)diphthamide in the cytosol. NAD+:peptide-diphthamide N-(ADP-D-ribosyl)transferase, encoded by A1UC_RS24850 or WP_001552365.1.
- Primary alcohol + Nicotinamide adenine dinucleotide <-> Aldehyde + proton + Nicotinamide adenine dinucleotide - reduced in the cytosol. primary_alcohol:NAD+ oxidoreductase, encoded by A1UC_RS08800 or A1UC_RS05040 or WP_001058802.1 or A1UC_RS18850 or WP_000135343.1 or A1UC_RS07250 or A1UC_RS18095.
- [Acetyl-CoA carboxylase] phosphate + Water <-> [Acetyl-CoA carboxylase] + proton + hydrogenphosphate in the cytosol. [Acetyl-CoA carboxylase] phosphate phosphohydrolase, encoded by WP_000482901.1.
- Hydrogen peroxide + methanol -> formaldehyde + 2 Water in the cytosol. Peroxidase (Multiple Substrates) (EC 1.11.1.21, 1.11.1.6, 1.11.1.7), encoded by (A1UC_RS02340 or A1UC_RS06920) or (WP_001199157.1 or A1UC_RS06920). Rhea 30694; KEGG R00602; MetaNetX MNXR103159.
- Secondary alcohol + Nicotinamide adenine dinucleotide <-> proton + Ketone + Nicotinamide adenine dinucleotide - reduced in the cytosol. Secondary_alcohol:NAD+ oxidoreductase, encoded by A1UC_RS18095 or WP_000135343.1 or A1UC_RS07250 or WP_001058802.1 or A1UC_RS18850 or A1UC_RS08800 or A1UC_RS05040.

Genes: WP_001090361.1, WP_001572166.1, A1UC_RS06850, A1UC_RS13525, WP_001219242.1, WP_000357259.1, A1UC_RS10890, A1UC_RS24105, WP_000651599.1, WP_000861334.1, A1UC_RS07565, A1UC_RS05040, A1UC_RS08800, WP_001058802.1, A1UC_RS18850, A1UC_RS07250, WP_000135343.1, A1UC_RS18095, WP_000114248.1, A1UC_RS24850, WP_001552365.1, WP_000482901.1, A1UC_RS02340, A1UC_RS06920, WP_001199157.1